One subsystem of AGORA2 Escherichia coli 2788150, a genome-scale metabolic model of Escherichia coli 2788150, version 2.01: 20 reactions and 33 genes.

1. Hexosaminidase, EC 3.2.1.52
   N,N-diacetylchitobiose + H2O <-> 2 N-acetyl-D-glucosamine  (cytosol)
   Genes: WP_000529331.1

2. UDPglucosamine 4-epimerase
   UDP-glucosamine <-> UDP-galactosamine  (cytosol)
   Genes: EC2788150_RS21060 or EC2788150_RS14420 or WP_001265438.1

3. Hexokinase (D-Glucosamine:ATP), EC 2.7.1.1, 2.7.1.8
   ATP + D-Glucosamine -> ADP + D-Glucosamine 6-phosphate + H+  (cytosol)
   Genes: WP_001208134.1 or EC2788150_RS13850

4. Glucosamine-6-Phosphate Deaminase, EC 3.5.99.6
   D-Glucosamine 6-phosphate + H2O -> D-Fructose 6-phosphate + Ammonium  (cytosol)
   Genes: EC2788150_RS21455 or WP_001721181.1 or WP_000766900.1

5. Glutamine-Fructose-6-Phosphate Transaminase, EC 2.6.1.16
   D-Fructose 6-phosphate + L-glutamine -> D-Glucosamine 6-phosphate + L-glutamate  (cytosol)
   Genes: 1116017.3.4070.peg

6. Phosphoacetylglucosamine Mutase, EC 5.4.2.3
   N-acetyl-D-glucosamine 6-phosphate(2-) <-> N-Acetyl-D-glucosamine 1-phosphate  (cytosol)
   Genes: EC2788150_RS02390 or WP_000090592.1 or WP_000816471.1

7. UDP-N-Acetylglucosamine Diphosphorylase, EC 2.7.7.23
   N-Acetyl-D-glucosamine 1-phosphate + H+ + UTP -> Diphosphate + UDP-N-acetyl-alpha-D-glucosamine(2-)  (cytosol)
   Genes: 1116017.3.4071_5_4.peg

8. UDP-N-acetylglucosamine 2-epimerase, EC 5.1.3.14
   UDP-N-acetyl-alpha-D-glucosamine(2-) <-> UDP-N-acetyl-D-mannosamine  (cytosol)
   Genes: WP_001721983.1 or EC2788150_RS05690

9. UDP-N-acetyl-D-mannosamine oxidoreductase, EC 1.1.1.336
   H2O + 2 NAD+ + UDP-N-acetyl-D-mannosamine -> 3 H+ + 2 NADH + UDP-N-acetyl-D-mannosaminouronate  (cytosol)
   Genes: WP_001428536.1 or EC2788150_RS05685

10. UDP-N-acetyl-D-glucosamine 2-epimerase (Hydrolysis), EC 3.2.1.183, 5.1.3.14, 5.1.3.7
   H2O + UDP-N-acetyl-alpha-D-glucosamine(2-) <-> N-acetyl-D-mannosamine + H+ + UDP  (cytosol)
   Genes: WP_001721983.1 or EC2788150_RS05690

11. N-acetylneuraminate synthase, EC 2.5.1.56, 4.1.3.19
   N-acetyl-D-mannosamine + H2O + Phosphoenolpyruvate -> N-acetylneuraminate + phosphate  (cytosol)
   Genes: WP_001721755.1

12. N-Acetylneuraminate lyase, EC 4.1.3.3
   N-acetylneuraminate -> N-acetyl-D-mannosamine + Pyruvate  (cytosol)
   Genes: (EC2788150_RS08500 or WP_000224721.1) or (WP_000224721.1 or EC2788150_RS08500)

13. N-Acetyl-D-Mannosamine Kinase, EC 2.7.1.60
   N-acetyl-D-mannosamine + ATP -> N-acetyl-D-mannosamine 6-phosphate(2-) + ADP + H+  (cytosol)
   Genes: WP_000209027.1 or EC2788150_RS08515

14. N-Acetylneuraminate 9-Phosphate Pyruvate-Lyase (Pyruvate-Phosphorylating), EC 2.5.1.57
   N-acetyl-D-mannosamine 6-phosphate(2-) + H2O + Phosphoenolpyruvate -> N-Acetylneuraminate 9-phosphate + phosphate  (cytosol)
   Genes: WP_001721755.1

15. N-acetylmannosamine 6-phosphate epimerase, EC 5.1.3.9
   N-acetyl-D-mannosamine 6-phosphate(2-) <-> N-acetyl-D-glucosamine 6-phosphate(2-)  (cytosol)
   Genes: WP_001493421.1 or EC2788150_RS08510

16. N-Acetylglucosamine-6-Phosphate Deacetylase, EC 3.5.1.25
   N-acetyl-D-glucosamine 6-phosphate(2-) + H2O -> Acetate + D-Glucosamine 6-phosphate  (cytosol)
   Genes: WP_001326138.1 or WP_000271153.1 or EC2788150_RS21460

17. N-Acetyl-D-mannosamine 6-phosphate hydrolase
   N-acetyl-D-mannosamine + phosphate <-> N-acetyl-D-mannosamine 6-phosphate(2-) + H2O  (cytosol)
   Genes: WP_001721457.1

18. UDP-N-Acetylglucosamine 4-Epimerase, EC 5.1.3.7
   UDP-N-acetyl-alpha-D-glucosamine(2-) <-> UDP-N-acetyl-D-galactosamine(2-)  (cytosol)
   Genes: EC2788150_RS21060 or (EC2788150_RS21060 or EC2788150_RS14420 or WP_001265438.1)

19. UDP-N-acetylglucosamine acyltransferase, EC 2.3.1.129
   (R)-3-Hydroxytetradecanoyl-[acyl-carrier protein] + UDP-N-acetyl-alpha-D-glucosamine(2-) <-> acyl carrier protein + UDP-3-O-(3-hydroxytetradecanoyl)-N-acetylglucosamine  (cytosol)
   Genes: WP_000565966.1 or EC2788150_RS23920

20. UDP-N-acetylglucosamine 1-carboxyvinyltransferase (EC 2.5.1.7)
   Phosphoenolpyruvate + UDP-N-acetyl-alpha-D-glucosamine(2-) <-> phosphate + UDP-N-acetyl-3-O-(1-carboxyvinyl)-D-glucosamine  (cytosol)
   Genes: WP_000357259.1 or EC2788150_RS08645

Genes: EC2788150_RS02390, WP_000090592.1, WP_000816471.1, WP_001721755.1, EC2788150_RS08500, WP_000224721.1, WP_001326138.1, WP_000271153.1, EC2788150_RS21460, WP_000529331.1, WP_001493421.1, EC2788150_RS08510, WP_000209027.1, EC2788150_RS08515, WP_001721457.1, EC2788150_RS21060, EC2788150_RS14420, WP_001265438.1, EC2788150_RS21455, WP_001721181.1, WP_000766900.1, 1116017.3.4070.peg, WP_001208134.1, EC2788150_RS13850, WP_001428536.1, EC2788150_RS05685, WP_001721983.1, EC2788150_RS05690, WP_000565966.1, EC2788150_RS23920, WP_000357259.1, EC2788150_RS08645, 1116017.3.4071_5_4.peg

Subsystem: Aminosugar metabolism